One subsystem of Path2Models BMID000000140763, a genome-scale metabolic model of Salinispora arenicola (strain CNS-205): 1 reaction and 4 genes.
The model assigns no subsystems; reactions are grouped by the KEGG pathway of their KEGG reaction, so a group may be only a fragment of its pathway. Arrows are two-way because the pipeline did not curate directions.

1. Linoleoyl-CoA,hydrogen-donor:oxygen oxidoreductase, EC 1.14.19.-, 1.14.19.3
   2 H2O + gamma-linolenate + an oxidized electron acceptor <=> AH2 + linoleate + dioxygen  (intracellular)
   Genes: Sare_2220 or MetaCyc_GH66_1839_MONOMER or MetaCyc_GH66_2252_MONOMER or MetaCyc_GH66_4104_MONOMER

Subsystem: Linoleic acid metabolism